One subsystem of The Consensus Genome-Scale Metabolic Model of Kluyveromyces marxianus (LabFisUFV/KmarxianusEthanol), a genome-scale metabolic model of Kluyveromyces marxianus: 19 reactions and 10 genes.

reaction | equation | compartment | EC | gene rule | PMID
5,6,7,8-tetrahydrofolate:NAD+ oxidoreductase | dihydrofolic acid + 3 H+ + NADH → NAD + THF | cytoplasm | 1.5.1.3 | DFR1 | -
Formate:tetrahydrofolate ligase (ADP-forming) | ATP + formate + THF → 10-formyl-THF + ADP + 2 H+ + phosphate | cytoplasm | 6.3.4.3 | ADE3 or MIS1 | -
10-Formyltetrahydrofolate:L-methionyl-tRNA N-formyltransferase | 10-formyl-THF + Met-tRNA(Met) → fMet-tRNA(fMet) + H+ + THF | cytoplasm | 2.1.2.9 | KLMA_20043 | -
5,10-Methenyltetrahydrofolate 5-hydrolase (decyclizing) | 5,10-methenyl-THF + H2O ⇌ 10-formyl-THF + H+ | cytoplasm | 3.5.4.9 | ADE3 or MIS1 | -
5,6,7,8-tetrahydrofolate:NADP+ oxidoreductase | dihydrofolic acid + 3 H+ + NADPH → NADP(+) + THF | cytoplasm | 1.5.1.3 | DFR1 | -
5,10-methylenetetrahydrofolate:NADP+ oxidoreductase | 5,10-methylenetetrahydrofolate + NADP(+) ⇌ 5,10-methenyl-THF + NADPH | cytoplasm | 1.5.1.5 | ADE3 or MIS1 | -
5,10-methylenetetrahydrofolate:NAD+ oxidoreductase | 5,10-methylenetetrahydrofolate + NAD ⇌ 5,10-methenyl-THF + NADH | cytoplasm | 1.5.1.15 | folD | -
5-phospho-ribosyl-glycineamide[c]+5,10-methenyl-THF[c]+H2O[c] => 5-phosphoribosyl-N-formylglycineamide[c]+H+[c]+THF[c] | 5-phospho-ribosyl-glycineamide + 5,10-methenyl-THF + H2O → 5-phosphoribosyl-N-formylglycineamide + THF | cytoplasm | 2.1.2.2 | ADE8 | -
dihydrofolate:NADP+ oxidoreductase | dihydrofolic acid + NADP(+) ⇌ folate + H+ + NADPH | cytoplasm | 1.5.1.3 | DFR1 | -
5,6,7,8-tetrahydrofolate:NAD+ oxidoreductase | folate + 4 H+ + 2 NADH → 2 NAD + THF | cytoplasm | 1.5.1.3 | DFR1 | -
5,6,7,8-tetrahydrofolate:NADP+ oxidoreductase | folate + 4 H+ + 2 NADPH → 2 NADP(+) + THF | cytoplasm | 1.5.1.3 | DFR1 | -
dihydrofolate:NAD+ oxidoreductase | dihydrofolic acid + NAD ⇌ folate + H+ + NADH | cytoplasm | 1.5.1.3 | DFR1 | -
5,10-methylenetetrahydrofolate:NADP+ oxidoreductase | 5,10-methylenetetrahydrofolate + NADP(+) ⇌ 5,10-methenyl-THF + NADPH | mitochondrion | 1.5.1.5 | ADE3 or MIS1 | -
5,10-Methenyltetrahydrofolate 5-hydrolase (decyclizing) | 5,10-methenyl-THF + H2O ⇌ 10-formyl-THF + H+ | mitochondrion | 3.5.4.9 | ADE3 or MIS1 | -
10-Formyltetrahydrofolate:L-methionyl-tRNA N-formyltransferase | 10-formyl-THF + Met-tRNA(Met) → fMet-tRNA(fMet) + H+ + THF | mitochondrion | 2.1.2.9 | KLMA_20043 | -
Formate:tetrahydrofolate ligase (ADP-forming) | ATP + formate + THF → 10-formyl-THF + ADP + 2 H+ + phosphate | mitochondrion | 6.3.4.3 | ADE3 or MIS1 | -
S-Aminomethyldihydrolipoylprotein:(6S)-tetrahydrofolate aminomethyltransferase (ammonia-forming) | 5-formyltetrahydrofolic acid + H+ → 5,10-methenyl-THF + H2O | cytoplasm | 2.1.2.10 | GCV1 | -
5-Formyltetrahydrofolate cyclo-ligase (ADP-forming) | 5-formyltetrahydrofolic acid + ATP → 5,10-methenyl-THF + ADP + phosphate | cytoplasm | 6.3.3.2 | FAU1 | -
5-methyltetrahydrofolate:NAD+ oxidoreductase | 5-methyltetrahydrofolate + NAD ⇌ 5,10-methylenetetrahydrofolate + H+ + NADH | cytoplasm | 1.5.1.20 | MET12 or MET13 | -

Subsystem: One carbon pool by folate